Exchange and demand reactions in an organism or community that the file does not name
Subsystem of SRR22360839_bin.5 (ParkinsonLab/Chicken_microbiome), a genome-scale metabolic model of an organism or community that the file does not name. It holds 100 reactions.

Boundary reactions, extracellular space, both ways: Mn2+; Zn2+; Choline; L-Proline; Co2+; fe3; Ca2+; Cu2+; Fe2+; Na+; L-Alanine; Myristic acid; Palmitate; hexadecenoate; ocdca; octadecenoate; K+; Mg; Glycine; Urea; Phosphorus; Cl-; L-Lysine; L-Threonine; L-Methionine; L-Cysteine; L-Tryptophan; L-Isoleucine; L-Valine; L-Leucine; L-Phenylalanine; L-Tyrosine; L-Histidine; L-Arginine; L-Asparagine; L-Glutamate; L-Serine; Thiamin; Riboflavin; Pyridoxol; PAN; Sulfate; Maltohexaose.
Boundary reactions, extracellular space, leaves the system: Ni2+; BET; Cd2+; H+; Decanoate; ddca; tetradecenoate; Hexanoate; octanoate; Hg2+; Pb; Cholate; (5beta,7alpha,12alpha)-7,12-dihydroxy-3-oxocholan-24-oate; H2O; NH3; CO2; O2; 5-Methylthio-D-ribose; Acetate; Propionate; (R)-1,2-Propanediol; 1,2-Propanediol; Acetaldehyde; HCN; DMSO; Methyl sulfide; Ethanol; Formaldehyde; D-Glyceraldehyde; H2O2; H2S; H2; indol; Molybdate; Nitrous oxide; NO; Propanal; (CH3)3NO; MTTL; Methane; CO; Methanol; N2; hn; n-Butanol; Acetone; 1,3-Propanediol; Succinate; Cadaverine; Maltose; Pyruvate; Fumarate; L-Aspartate; CoA; GTP.
Boundary reactions, cytosol, leaves the system: p-Cresol; Biomass.